One subsystem of filtered-Reactions.tbl (DriesClose/Validation-PaRMMoSaHN), a genome-scale metabolic model of an organism or community that the file does not name: 3 reactions and 5 genes.

reaction | equation | compartment | EC | gene rule | PMID
1-Deoxy-D-xylulose-5-phosphate pyruvate-lyase (carboxylating) | Pyruvate + H+ + Glyceraldehyde3-phosphate → CO2 + 1-deoxy-D-xylulose5-phosphate | cytosol | 2.2.1.7, 4.1.3.37 | BPNJPA_06715 or BPNJPA_15530 | -
RXN-9787 | L-Cysteine + a [ThiI sulfur-carrier protein]-L-cysteine → L-Alanine + a ThiI persulfide | cytosol | 2.8.1.7 | BPNJPA_06095 or BPNJPA_06940 or BPNJPA_11860 | -
RXN-9788 | 2 Reducedferredoxin + a ThiI persulfide + Adenylated-ThiS-Proteins → AMP + 2 Oxidizedferredoxin + a [ThiI sulfur-carrier protein]-L-cysteine + C-terminal Gly-NH-CH(2)-C(O)SH residue | cytosol | 2.8.1.7 | BPNJPA_06095 or BPNJPA_06940 or BPNJPA_11860 | -

Subsystem: THIAZOLE-SYN-GS1